pyrimidine deoxyribonucleotides de novo biosynthesis IV in Streptomyces albus J1074
Subsystem of META-1 (Salb-GEM), a genome-scale metabolic model of Streptomyces albus J1074. It holds 4 reactions and 4 genes.

1. thymidylate kinase;dTMP kinase, EC 2.7.4.12, 2.7.4.13, 2.7.4.9
   ATP + dTMP → ADP + dTDP  (system)
   Genes: AGI89064.1

2. dTDP kinase, EC 2.7.4.6
   ATP + dTDP → ADP + dTTP  (system)
   Genes: AGI90085.1 or AGI90661.1

3. CDP reductase, EC 1.17.4.1
   CDP + Red-Thioredoxin → dCDP + Ox-Thioredoxin + H2O  (system)
   Genes: AGI87966.1

4. dCDP kinase, EC 2.7.4.6
   ATP + dCDP → ADP + dCTP  (system)
   Genes: AGI90085.1 or AGI90661.1

Genes: AGI89064.1, AGI90085.1, AGI90661.1, AGI87966.1